A KEGG organism pathway
Organism: Legionella pneumophila subsp. pneumophila LPE509 (Prokaryotes > Bacteria > other Gammaproteobacteria > Legionella)
Genes are placed on KEGG's reference pathway by orthology. The organism may not use every step.

Reaction sequence 1:
Step 1: Acetyl-CoA + Oxaloacetate <=> Citrate. Citrate + CoA <=> Acetyl-CoA + H2O + Oxaloacetate (R00351, EC 2.3.3.1, 2.3.3.5). Catalysed by citrate synthase: LPE509_01788; 2-methylcitrate synthase: LPE509_01672.
Step 2: Citrate <=> Isocitrate. Citrate <=> cis-Aconitate + H2O (R01325, EC 4.2.1.3). Catalysed by aconitate hydratase A / 2-methylisocitrate dehydratase: LPE509_01503. Then: Isocitrate <=> cis-Aconitate + H2O (R01900, EC 4.2.1.3). Catalysed by aconitate hydratase A / 2-methylisocitrate dehydratase: LPE509_01503. Alternatively: Citrate <=> Isocitrate (R01324, EC 4.2.1.3). Catalysed by aconitate hydratase A / 2-methylisocitrate dehydratase: LPE509_01503.
Step 3: Isocitrate => 2-Oxoglutarate. Isocitrate + NADP+ <=> Oxalosuccinate + NADPH + H+ (R01899, EC 1.1.1.42). Catalysed by isocitrate dehydrogenase: LPE509_02401. Then: Oxalosuccinate <=> 2-Oxoglutarate + CO2 (R00268, EC 1.1.1.42). Catalysed by isocitrate dehydrogenase: LPE509_02401. Alternatively: Isocitrate + NADP+ <=> 2-Oxoglutarate + CO2 + NADPH + H+ (R00267, EC 1.1.1.42). Catalysed by isocitrate dehydrogenase: LPE509_02401.
Step 4: 2-Oxoglutarate + Enzyme N6-(lipoyl)lysine => [Dihydrolipoyllysine-residue succinyltransferase] S-succinyldihydrolipoyllysine. 2-Oxoglutarate + Thiamin diphosphate <=> 3-Carboxy-1-hydroxypropyl-ThPP + CO2 (R00621, EC 1.2.4.2). Catalysed by 2-oxoglutarate dehydrogenase E1 component: LPE509_02682. Then: 3-Carboxy-1-hydroxypropyl-ThPP + Enzyme N6-(lipoyl)lysine <=> [Dihydrolipoyllysine-residue succinyltransferase] S-succinyldihydrolipoyllysine + Thiamin diphosphate (R03316, EC 1.2.4.2). Catalysed by 2-oxoglutarate dehydrogenase E1 component: LPE509_02682. Alternatively: 2-Oxoglutarate + Enzyme N6-(lipoyl)lysine <=> [Dihydrolipoyllysine-residue succinyltransferase] S-succinyldihydrolipoyllysine + CO2 (R01700, EC 1.2.4.2). Catalysed by 2-oxoglutarate dehydrogenase E1 component: LPE509_02682.
Step 5: [Dihydrolipoyllysine-residue succinyltransferase] S-succinyldihydrolipoyllysine <=> Succinyl-CoA + Enzyme N6-(dihydrolipoyl)lysine. Succinyl-CoA + Enzyme N6-(dihydrolipoyl)lysine <=> CoA + [Dihydrolipoyllysine-residue succinyltransferase] S-succinyldihydrolipoyllysine (R02570, EC 2.3.1.61). Catalysed by 2-oxoglutarate dehydrogenase E2 component (dihydrolipoamide succinyltransferase): LPE509_02681.
Step 6: Enzyme N6-(dihydrolipoyl)lysine <=> Enzyme N6-(lipoyl)lysine. Enzyme N6-(dihydrolipoyl)lysine + NAD+ <=> Enzyme N6-(lipoyl)lysine + NADH + H+ (R07618, EC 1.8.1.4). Catalysed by dihydrolipoyl dehydrogenase: LPE509_01700.
  Alternative to steps 4-5: 2-Oxoglutarate <=> Succinyl-CoA. 2 Reduced ferredoxin + Succinyl-CoA + CO2 + 2 H+ <=> 2 Oxidized ferredoxin + 2-Oxoglutarate + CoA (R01197, EC 1.2.7.11, 1.2.7.3). Catalysed by 2-oxoglutarate/2-oxoacid ferredoxin oxidoreductase subunit alpha: LPE509_02262; 2-oxoglutarate/2-oxoacid ferredoxin oxidoreductase subunit beta: LPE509_02261.
Step 7: Succinyl-CoA <=> Succinate. ATP + Succinate + CoA <=> ADP + Orthophosphate + Succinyl-CoA (R00405, EC 6.2.1.5). Catalysed by succinyl-CoA synthetase alpha subunit: LPE509_02679; succinyl-CoA synthetase beta subunit: LPE509_02680.
Step 8: Succinate <=> Fumarate. Quinone + Succinate <=> Hydroquinone + Fumarate (R02164, EC 1.3.5.1). Catalysed by succinate dehydrogenase flavoprotein subunit: LPE509_02684; succinate dehydrogenase iron-sulfur subunit: LPE509_02683; succinate dehydrogenase cytochrome b subunit: LPE509_02686; succinate dehydrogenase membrane anchor subunit: LPE509_02685.
Step 9: Fumarate <=> (S)-Malate. (S)-Malate <=> Fumarate + H2O (R01082, EC 4.2.1.2). Catalysed by fumarate hydratase, class II: LPE509_00073.
Step 10: (S)-Malate <=> Oxaloacetate. (S)-Malate + NAD+ <=> Oxaloacetate + NADH + H+ (R00342, EC 1.1.1.37). Catalysed by malate dehydrogenase: LPE509_00733.

Reaction sequence 2:
Step 1: Pyruvate + Thiamin diphosphate => 2-(alpha-Hydroxyethyl)thiamine diphosphate. Pyruvate + Thiamin diphosphate <=> 2-(alpha-Hydroxyethyl)thiamine diphosphate + CO2 (R00014, EC 1.2.4.1). Catalysed by pyruvate dehydrogenase E1 component: LPE509_01698.
Step 2: 2-(alpha-Hydroxyethyl)thiamine diphosphate + Enzyme N6-(lipoyl)lysine <=> [Dihydrolipoyllysine-residue acetyltransferase] S-acetyldihydrolipoyllysine + Thiamin diphosphate (R03270, EC 1.2.4.1). Catalysed by pyruvate dehydrogenase E1 component: LPE509_01698.
Step 3: [Dihydrolipoyllysine-residue acetyltransferase] S-acetyldihydrolipoyllysine <=> Acetyl-CoA + Enzyme N6-(dihydrolipoyl)lysine. Acetyl-CoA + Enzyme N6-(dihydrolipoyl)lysine <=> CoA + [Dihydrolipoyllysine-residue acetyltransferase] S-acetyldihydrolipoyllysine (R02569, EC 2.3.1.12). Catalysed by pyruvate dehydrogenase E2 component (dihydrolipoyllysine-residue acetyltransferase): LPE509_01699.
  Alternative to steps 1-3: Pyruvate => Acetyl-CoA. Pyruvate + CoA + NAD+ <=> Acetyl-CoA + CO2 + NADH + H+ (R00209, EC 1.2.1.104). Catalysed by pyruvate dehydrogenase E1 component: LPE509_01698; dihydrolipoyl dehydrogenase: LPE509_01700; pyruvate dehydrogenase E2 component (dihydrolipoyllysine-residue acetyltransferase): LPE509_01699. Alternatively: 2 Reduced ferredoxin + Acetyl-CoA + CO2 + 2 H+ <=> 2 Oxidized ferredoxin + Pyruvate + CoA (R01196, EC 1.2.7.11). Catalysed by 2-oxoglutarate/2-oxoacid ferredoxin oxidoreductase subunit alpha: LPE509_02262; 2-oxoglutarate/2-oxoacid ferredoxin oxidoreductase subunit beta: LPE509_02261.
Step 4: Enzyme N6-(dihydrolipoyl)lysine <=> Enzyme N6-(lipoyl)lysine. Reaction R07618 (LPE509_01700), as in step 6 of reaction sequence 1.

Further reactions:
  Pyruvate => Oxaloacetate. ATP + Pyruvate + HCO3- <=> ADP + Orthophosphate + Oxaloacetate (R00344, EC 6.4.1.1). Catalysed by pyruvate carboxylase subunit A: LPE509_00366; pyruvate carboxylase subunit B: LPE509_02757.

The pathway described above: Citrate cycle (TCA cycle) - Legionella pneumophila subsp. pneumophila LPE509
KEGG pathway lpu00020
Class: Metabolism > Carbohydrate metabolism

Modules complete in this genome:
  Citrate cycle, first carbon oxidation, oxaloacetate => 2-oxoglutarate (M00010)
  Citrate cycle, second carbon oxidation, 2-oxoglutarate => oxaloacetate (M00011)
  Citrate cycle (TCA cycle, Krebs cycle) (M00009)
  Pyruvate oxidation, pyruvate => acetyl-CoA (M00307)
  Methylcitrate cycle (M00982)
